Actinobacillus_5 (cgj-tang/MAMBO_MCMC_run): Nitrogen metabolism
Organism: an organism or community that the file does not name
4 reactions and 3 genes.
The model file names no subsystems; reactions are grouped by the subsystem or pathway that their identifiers have in BiGG, VMH, KEGG or MetaCyc, so a group may be only a fragment of its pathway.

reaction | equation | compartment | EC | gene rule | PMID
ammonia:ferricytochrome-c oxidoreductase | 2 H2O + NH3 + 6 Cytochrome c3+ ⇌ 8 H+ + Nitrite + 6 Cytochrome c2+ | cytosol_0 | 1.7.2.2 | kb|g.2152.peg.117 | -
Reduced azurin:oxygen oxidoreductase | H2O + NO + Oxidized azurin ⇌ 2 H+ + Nitrite + Reduced azurin | cytosol_0 | 1.7.2.1 | kb|g.2152.peg.1478 | -
Carbonic acid hydro-lyase | H+ + H2CO3 ⇌ H2O + CO2 | cytosol_0 | 4.2.1.1 | kb|g.2152.peg.1123 | -
carbamate hydro-lyase | 2 H+ + Carbamate ⇌ CO2 + NH3 | cytosol_0 | 3.5.1.110, 4.2.1.104 | unknown gene | -

Genes: kb|g.2152.peg.117, kb|g.2152.peg.1478, kb|g.2152.peg.1123